Lactobacillus paracollinoides strain TMW 1.1979 (Tjmoutinho/Lactobacillus): Pyrimidine metabolism
Organism: Secundilactobacillus paracollinoides
42 reactions and 41 genes.
The model file names no subsystems; reactions are grouped by the subsystem or pathway that their identifiers have in BiGG, VMH, KEGG or MetaCyc, so a group may be only a fragment of its pathway.

1. ATP:CMP phosphotransferase (rxn00364_c), EC 2.7.4.14, 2.7.4.25
   ATP + CMP + H+ <=> ADP + CDP  (cytosol)
   Genes: 240427_._19_._peg_._2501

2. 2'-Deoxycytidine diphosphate:oxidized-thioredoxin 2'-oxidoreductase (rxn06076_c), EC 1.17.4.1
   CDP + trdrd => H2O + dCDP + trdox  (cytosol)
   Genes: 240427_._19_._peg_._1987 and 240427_._19_._peg_._1988 and 240427_._19_._peg_._765

3. ATP:dCMP phosphotransferase (rxn01219_c), EC 2.7.4.14, 2.7.4.25
   ATP + H+ + dCMP <=> ADP + dCDP  (cytosol)
   Genes: 240427_._19_._peg_._2501

4. NADPH:oxidized-thioredoxin oxidoreductase (rxn05289_c), EC 1.6.4.5, 1.8.1.9
   NADPH + H+ + trdox <=> NADP + trdrd  (cytosol)
   Genes: 240427_._19_._peg_._1788 or 240427_._19_._peg_._2041

5. 2'-Deoxyuridine 5'-diphosphate:oxidized-thioredoxin 2'-oxidoreductase (rxn06075_c), EC 1.17.4.1
   UDP + trdrd => H2O + dUDP + trdox  (cytosol)
   Genes: 240427_._19_._peg_._1987 and 240427_._19_._peg_._1988 and 240427_._19_._peg_._765

6. ATP:dUMP phosphotransferase (rxn01517_c), EC 2.7.4.4, 2.7.4.9
   ATP + H+ + dUMP <=> ADP + dUDP  (cytosol)
   Genes: 240427_._19_._peg_._1820 or 240427_._19_._peg_._2685

7. 2'-Deoxyuridine 5'-triphosphate:oxydized-thioredoxin 2'-oxidoreductase (rxn05235_c), EC 1.17.4.2
   CTP + trdrd => H2O + dCTP + trdox  (cytosol)

8. N-Carbamoyl-beta-alanine amidohydrolase (rxn00654_c), EC 3.5.1.6
   H2O + 2 H+ + 3-Ureidopropanoate => CO2 + NH3 + beta-Alanine  (cytosol)
   Genes: 240427_._19_._peg_._566

9. dCMP aminohydrolase (rxn01217_c), EC 3.5.4.12
   H2O + H+ + dCMP => NH3 + dUMP  (cytosol)
   Genes: 240427_._19_._peg_._2294

10. ATP:deoxyuridine 5'-phosphotransferase (rxn01518_c), EC 2.7.1.21
   ATP + Deoxyuridine <=> ADP + H+ + dUMP  (cytosol)
   Genes: 240427_._19_._peg_._2129

11. 5,10-Methylenetetrahydrofolate:dUMP C-methyltransferase (rxn01520_c), EC 2.1.1.45
   5-10-Methylenetetrahydrofolate + dUMP => dTMP + Dihydrofolate  (cytosol)
   Genes: 240427_._19_._peg_._2509

12. ATP:thymidine 5'-phosphotransferase (rxn01143_c), EC 2.7.1.21
   ATP + Thymidine <=> ADP + H+ + dTMP  (cytosol)
   Genes: 240427_._19_._peg_._2129

13. ATP:dTMP phosphotransferase (rxn01513_c), EC 2.7.4.12, 2.7.4.13, 2.7.4.9
   ATP + H+ + dTMP <=> ADP + dTDP  (cytosol)
   Genes: 240427_._19_._peg_._1995

14. (S)-Dihydroorotate amidohydrolase (rxn01465_c), EC 3.5.2.3
   H2O + S-Dihydroorotate <=> H+ + N-Carbamoyl-L-aspartate  (cytosol)
   Genes: 240427_._19_._peg_._1733

15. ITP:cytidine 5'-phosphotransferase (rxn00707_c), EC 2.7.1.48
   ITP + Cytidine <=> CMP + H+ + IDP  (cytosol)
   Genes: 240427_._19_._peg_._2501

16. ITP:uridine 5'-phosphotransferase (rxn00715_c), EC 2.7.1.48
   ITP + Uridine <=> H+ + IDP + UMP  (cytosol)
   Genes: 240427_._19_._peg_._2735

17. GTP:uridine 5'-phosphotransferase (rxn00713_c), EC 2.7.1.48
   GTP + Uridine <=> GDP + H+ + UMP  (cytosol)
   Genes: 240427_._19_._peg_._2735

18. ATP:UMP phosphotransferase (rxn00119_c), EC 2.7.4.14, 2.7.4.22, 2.7.4.4
   ATP + H+ + UMP <=> ADP + UDP  (cytosol)
   Genes: 240427_._19_._peg_._1916 or (240427_._19_._peg_._1820 or 240427_._19_._peg_._2685)

19. ATP:uridine 5'-phosphotransferase (rxn00709_c), EC 2.7.1.48
   ATP + Uridine <=> ADP + H+ + UMP  (cytosol)
   Genes: 240427_._19_._peg_._2735

20. GTP:cytidine 5'-phosphotransferase (rxn00369_c), EC 2.7.1.-, 2.7.1.48
   GTP + Cytidine <=> GDP + CMP + H+  (cytosol)
   Genes: 240427_._19_._peg_._2735

21. 2',3'-Cyclic CMP 3'-nucleotidohydrolase (rxn02762_c), EC 3.1.4.16
   H2O + 2',3'-Cyclic CMP => H+ + 3'-CMP  (cytosol)
   Genes: 240427_._19_._peg_._638

22. 2',3'-Cyclic UMP 3'-nucleotidohydrolase (rxn02522_c), EC 3.1.4.16
   H2O + 2',3'-Cyclic UMP => H+ + 3'-UMP  (cytosol)
   Genes: 240427_._19_._peg_._638

23. UTP:L-glutamine amido-ligase (ADP-forming) (rxn00412_c), EC 6.3.4.2
   H2O + ATP + L-Glutamine + UTP => ADP + Phosphate + L-Glutamate + CTP + 2 H+  (cytosol)
   Genes: (240427_._19_._peg_._109 or 240427_._19_._peg_._3016) or 240427_._19_._peg_._2307

24. UTP:ammonia ligase(ADP-forming) (rxn00410_c), EC 6.3.4.2
   ATP + NH3 + UTP <=> ADP + Phosphate + CTP + 2 H+  (cytosol)
   Genes: (240427_._19_._peg_._109 or 240427_._19_._peg_._3016) or 240427_._19_._peg_._2307

25. 5-Methylcytosine aminohydrolase (rxn01025_c), EC 3.5.4.1
   H2O + H+ + 5-Methylcytosine => NH3 + Thymine  (cytosol)
   Genes: 240427_._19_._peg_._1657

26. hydrogen-carbonate:L-glutamine amido-ligase (ADP-forming, carbamate-phosphorylating) (rxn00414_c), EC 6.3.5.5
   H2O + 2 ATP + L-Glutamine + H2CO3 => 2 ADP + Phosphate + L-Glutamate + 2 H+ + Carbamoylphosphate  (cytosol)
   Genes: (240427_._19_._peg_._1616 or 240427_._19_._peg_._2617) and (240427_._19_._peg_._1617 or 240427_._19_._peg_._2618)

27. Carbamoyl-phosphate:L-aspartate carbamoyltransferase (rxn01018_c), EC 2.1.3.2
   L-Aspartate + Carbamoylphosphate => Phosphate + H+ + N-Carbamoyl-L-aspartate  (cytosol)
   Genes: 240427_._19_._peg_._1732 or 240427_._19_._peg_._3099

28. ATP:cytidine 5'-phosphotransferase (rxn00365_c), EC 2.7.1.-, 2.7.1.213, 2.7.1.48
   ATP + Cytidine <=> ADP + CMP + H+  (cytosol)
   Genes: 240427_._19_._peg_._2735

29. UTP:cytidine 5'-phosphotransferase (rxn00368_c), EC 2.7.1.48
   UTP + Cytidine <=> UDP + CMP + H+  (cytosol)
   Genes: 240427_._19_._peg_._2735

30. Deoxycytidine aminohydrolase (rxn01800_c), EC 3.5.4.14, 3.5.4.5
   H2O + H+ + Deoxycytidine => NH3 + Deoxyuridine  (cytosol)
   Genes: 240427_._19_._peg_._1773 or 240427_._19_._peg_._2693

31. deoxyuridine:orthophosphate 2-deoxy-D-ribosyltransferase (rxn01799_c), EC 2.4.2.1, 2.4.2.23, 2.4.2.3
   Phosphate + Deoxyuridine <=> Uracil + deoxyribose-1-phosphate  (cytosol)
   Genes: 240427_._19_._peg_._174 or 240427_._19_._peg_._172

32. uracil hydro-lyase (adding D-ribose 5-phosphate;pseudouridine-5'-phosphate-forming) (rxn00776_c), EC 3.2.-.-, 4.2.1.70
   Uracil + ribose-5-phosphate => H2O + Pseudouridine 5'-phosphate  (cytosol)
   Genes: 240427_._19_._peg_._2495 and 240427_._19_._peg_._2620

33. UMP:diphosphate phospho-alpha-D-ribosyltransferase (rxn00711_c), EC 2.4.2.9
   Uracil + PRPP => PPi + H+ + UMP  (cytosol)
   Genes: 240427_._19_._peg_._2134 and 240427_._19_._peg_._2619

34. Uridine:phosphate alpha-D-ribosyltransferase (rxn01366_c), EC 2.4.2.2, 2.4.2.3
   Phosphate + Uridine <=> Uracil + Ribose 1-phosphate  (cytosol)
   Genes: 240427_._19_._peg_._172

35. Cytidine:orthophosphate alpha-D-ribosyltransferase (rxn01648_c), EC 2.4.2.2
   Phosphate + Cytidine <=> Cytosine + Ribose 1-phosphate  (cytosol)
   Genes: 240427_._19_._peg_._172

36. Cytosine aminohydrolase (rxn00717_c), EC 3.5.4.1
   H2O + H+ + Cytosine => NH3 + Uracil  (cytosol)
   Genes: 240427_._19_._peg_._1657

37. (S)-dihydroorotate:fumarate oxidoreductase (rxn01360_c), EC 1.3.3.1, 1.3.98.1
   O2 + S-Dihydroorotate => H2O2 + Orotate  (cytosol)
   Genes: 240427_._19_._peg_._1860

38. Orotidine-5'-phosphate:diphosphate phospho-alpha-D-ribosyl-transferase (rxn01362_c), EC 2.4.2.10
   PRPP + Orotate => PPi + H+ + Orotidylic acid  (cytosol)
   Genes: 240427_._19_._peg_._1781 or 240427_._19_._peg_._2827

39. orotidine-5'-phosphate carboxy-lyase (UMP-forming) (rxn00710_c), EC 4.1.1.23
   H+ + Orotidylic acid => CO2 + UMP  (cytosol)
   Genes: 240427_._19_._peg_._1780

40. Cytidine aminohydrolase (rxn01368_c), EC 3.5.4.5
   H2O + H+ + Cytidine => NH3 + Uridine  (cytosol)
   Genes: 240427_._19_._peg_._1773 or 240427_._19_._peg_._2693

41. 3-Ureidoisobutyrate amidohydrolase (rxn03188_c), EC 3.5.1.6
   H2O + 2 H+ + 3-Ureidoisobutyrate => CO2 + NH3 + 3-Aminoisobutanoate  (cytosol)
   Genes: 240427_._19_._peg_._566

42. dUTP nucleotidohydrolase (rxn01519_c), EC 3.6.1.19, 3.6.1.23
   H2O + dUTP => PPi + 2 H+ + dUMP  (cytosol)
   Genes: 240427_._19_._peg_._1963 or 240427_._19_._peg_._200

Genes: 240427_._19_._peg_._2501, 240427_._19_._peg_._566, 240427_._19_._peg_._1780, 240427_._19_._peg_._1657, 240427_._19_._peg_._2294, 240427_._19_._peg_._1781, 240427_._19_._peg_._2827, 240427_._19_._peg_._1733, 240427_._19_._peg_._2735, 240427_._19_._peg_._638, 240427_._19_._peg_._2129, 240427_._19_._peg_._2495, 240427_._19_._peg_._2620, 240427_._19_._peg_._2134, 240427_._19_._peg_._2619, 240427_._19_._peg_._109, 240427_._19_._peg_._3016, 240427_._19_._peg_._2307, 240427_._19_._peg_._1732, 240427_._19_._peg_._3099, 240427_._19_._peg_._1616, 240427_._19_._peg_._2617, 240427_._19_._peg_._1617, 240427_._19_._peg_._2618, 240427_._19_._peg_._172, 240427_._19_._peg_._1820, 240427_._19_._peg_._2685, 240427_._19_._peg_._1773, 240427_._19_._peg_._2693, 240427_._19_._peg_._1860, 240427_._19_._peg_._1987, 240427_._19_._peg_._1988, 240427_._19_._peg_._765, 240427_._19_._peg_._1916, 240427_._19_._peg_._174, 240427_._19_._peg_._1963, 240427_._19_._peg_._200, 240427_._19_._peg_._1995, 240427_._19_._peg_._1788, 240427_._19_._peg_._2041, 240427_._19_._peg_._2509